Prokaryote_Universal (emmamglass/reconstructor): xanthohumol biosynthesis
Organism: an organism or community that the file does not name
3 reactions.
The model file names no subsystems; reactions are grouped by the subsystem or pathway that their identifiers have in BiGG, VMH, KEGG or MetaCyc, so a group may be only a fragment of its pathway.

- 3 Malonyl-CoA + 4-Coumaroyl-CoA ⇌ 4 CoA + 3 CO2 + Apigenin in the cytosol. rxn01178, no gene assigned.
- H+ + DMAPP + Apigenin ⇌ PPi + Desmethylxanthohumol in the cytosol. rxn42995_c, no gene assigned.
- S-Adenosyl-L-methionine + Desmethylxanthohumol ⇌ S-Adenosyl-homocysteine + H+ + Xanthohumol in the cytosol. Chalcone O-methyltransferase (EC 2.1.1.-, 2.1.1.338), no gene assigned.